Iron uptake and metabolism in an organism or community that the file does not name
Subsystem of SRR9275233.asm1 (Gibbons-Lab/2021_microbiome_course_data), a genome-scale metabolic model of an organism or community that the file does not name. It holds 8 reactions and 3 genes.
The model file names no subsystems; reactions are grouped by the subsystem or pathway that their identifiers have in BiGG, VMH, KEGG or MetaCyc, so a group may be only a fragment of its pathway.

1. Carboxymycobactin secretion  to periplasm
   Carboxymycobactin T (R=8 carbon, final carbon is carboxyl group) [cytosol] + H+ [periplasm] → Carboxymycobactin T (R=8 carbon, final carbon is carboxyl group) [periplasm] + H+ [cytosol]

2. Carboxymycobactin secretion  to extracellular
   Carboxymycobactin T (R=8 carbon, final carbon is carboxyl group) [periplasm] + H+ [periplasm] → Carboxymycobactin T (R=8 carbon, final carbon is carboxyl group) [extracellular space] + H+ [cytosol]

3. Iron transport from ferric dicitrate via ABC system  periplasm
   ATP [cytosol] + Fe(III)dicitrate [periplasm] + H2O [cytosol] → ADP [cytosol] + Fe(III)dicitrate [cytosol] + H+ [cytosol] + Phosphate [cytosol]
   Genes: k141_149_47 and k141_96_83

4. Ferric dicitrate chelation
   2 Citrate + Iron (Fe3+) ⇌ Fe(III)dicitrate  (cytosol)
   Genes: none (spontaneous)

5. Ferrypioverdine  Pputida specific  Ton dependent transport
   Ferrypyoverdine P putida KT2440 specific [extracellular space] + H+ [periplasm] → Ferrypyoverdine P putida KT2440 specific [periplasm] + H+ [cytosol]

6. Ferrypyoverdine  dissociation reduction  Pputida specific
   2 Ferrypyoverdine P putida KT2440 specific + Reduced pyrroloquinoline-quinone ⇌ 2 Fe2+ + 2 H+ + Pyrroloquinoline-quinone + 2 Pyoverdine P putida specific  (periplasm)

7. Pyoverdine export system
   ATP [cytosol] + H2O [cytosol] + Pyoverdine P putida specific [periplasm] → ADP [cytosol] + H+ [cytosol] + Phosphate [cytosol] + Pyoverdine P putida specific [extracellular space]
   Genes: k141_183_161

8. Ferripyoverdine complex formation  P putida KT2440 specific
   Iron (Fe3+) + Pyoverdine P putida specific ⇌ Ferrypyoverdine P putida KT2440 specific  (extracellular space)
   Genes: none (spontaneous)